One subsystem of EMBL GEMs Pseudomonas stutzeri CGMCC 1 1803, a genome-scale metabolic model of Pseudomonas stutzeri CGMCC 1 1803: 152 reactions and 103 genes.
The model file names no subsystems; reactions are grouped by the subsystem or pathway that their identifiers have in BiGG, VMH, KEGG or MetaCyc, so a group may be only a fragment of its pathway.

reaction | equation | compartment | EC | gene rule | PMID
1,4-alpha-D-glucan transport via ABC system (periplasm) | ATP [cytosol] + H2O [cytosol] + 1,4-alpha-D-glucan [periplasm] => 1,4-alpha-D-glucan [cytosol] + ADP [cytosol] + H+ [cytosol] + Phosphate [cytosol] | several | - | WP_013983939.1 and WP_013983946.1 and WP_013983948.1 and WP_041771850.1 | -
2-Acyl-sn-glycero-3-phosphoethanolamine (n-C14:0) transporter via facilitated diffusion (periplasm) | 2-Acyl-sn-glycero-3-phosphoethanolamine (n-C14:0) [periplasm] => 2-Acyl-sn-glycero-3-phosphoethanolamine (n-C14:0) [cytosol] | several | - | - | -
2-Acyl-sn-glycero-3-phosphoethanolamine (n-C14:1) transporter via facilitated diffusion (periplasm) | 2-Acyl-sn-glycero-3-phosphoethanolamine (n-C14:1) [periplasm] => 2-Acyl-sn-glycero-3-phosphoethanolamine (n-C14:1) [cytosol] | several | - | - | -
3,4DHBZ1t LPAREN pp RPAREN | H+ [periplasm] + 3,4-Dihydroxybenzoate [periplasm] <=> H+ [cytosol] + 3,4-Dihydroxybenzoate [cytosol] | several | - | WP_049790892.1 | -
3-hydroxypropionate transport via proton symport (periplasm) | 3-Hydroxypropanoate [cytosol] + H+ [cytosol] => 3-Hydroxypropanoate [periplasm] + H+ [periplasm] | several | - | - | -
4 hydroxyphenylacetate transport in via proton symport periplasm | H+ [periplasm] + 4-Hydroxyphenylacetate [periplasm] => H+ [cytosol] + 4-Hydroxyphenylacetate [cytosol] | several | - | WP_011911666.1 or WP_013981303.1 | -
Acetoacetate transport via proton symport  (periplasm) | Acetoacetate [periplasm] + H+ [periplasm] <=> Acetoacetate [cytosol] + H+ [cytosol] | several | - | WP_013981765.1 | -
Acetaldehyde reversible transport (periplasm) | Acetaldehyde [periplasm] <=> Acetaldehyde [cytosol] | several | - | none (spontaneous) | -
Cisaconitate transport periplasm | Cis-Aconitate [periplasm] => Cis-Aconitate [cytosol] | several | - | - | -
O-Acetyl-L-serine export via facilitated transport | O-Acetyl-L-serine [cytosol] => O-Acetyl-L-serine [periplasm] | several | - | WP_013982365.1 or WP_013982536.1 or WP_013983083.1 | -
Acetate reversible transport via proton symport (periplasm) | Acetate [periplasm] + H+ [periplasm] <=> Acetate [cytosol] + H+ [cytosol] | several | - | WP_049790920.1 | -
Na+/Acetate symport (periplasm) | Acetate [periplasm] + Sodium [periplasm] <=> Acetate [cytosol] + Sodium [cytosol] | several | - | WP_013982259.1 or WP_049790920.1 | -
Adenine transport via proton symport (reversible) (periplasm) | Adenine [periplasm] + H+ [periplasm] <=> Adenine [cytosol] + H+ [cytosol] | several | - | WP_026006664.1 | -
L-alanine transport in via sodium symport (periplasm) | L-Alanine [periplasm] + Sodium [periplasm] => L-Alanine [cytosol] + Sodium [cytosol] | several | - | - | -
Allantoin transport in via proton symport (periplasm) | Allantoin [periplasm] + H+ [periplasm] <=> Allantoin [cytosol] + H+ [cytosol] | several | - | WP_013984138.1 | -
L-arabinose transport via proton antiport (periplasm) | L-Arabinose [cytosol] + H+ [periplasm] => H+ [cytosol] + L-Arabinose [periplasm] | several | - | WP_080564971.1 | -
Arsenite transporter via sodium antiport (periplasm) | Arsenite [cytosol] + Sodium [periplasm] => Sodium [cytosol] + Arsenite [periplasm] | several | - | WP_013982775.1 | -
L-aspartate transport via ABC system (periplasm) | ATP [cytosol] + H2O [cytosol] + L-Aspartate [periplasm] => ADP [cytosol] + L-Aspartate [cytosol] + H+ [cytosol] + Phosphate [cytosol] | several | 3.6.3.21 | WP_013982037.1 and WP_013982038.1 and WP_013982039.1 and WP_013982040.1 | -
Butyrate transport via proton symport, reversible (periplasm) | Butyrate (n-C4:0) [periplasm] + H+ [periplasm] <=> Butyrate (n-C4:0) [cytosol] + H+ [cytosol] | several | - | WP_013981765.1 or WP_049790920.1 | -
Butyrate transport via sodium symport (periplasm) | Butyrate (n-C4:0) [periplasm] + Sodium [periplasm] => Butyrate (n-C4:0) [cytosol] + Sodium [cytosol] | several | - | WP_049790920.1 | -
Benzoate transport in via proton symport (periplasm) | H+ [periplasm] + Benzoate [periplasm] => H+ [cytosol] + Benzoate [cytosol] | several | - | WP_013982440.1 | -
Calcium transport via ABC system (periplasm) | ATP [cytosol] + H2O [cytosol] + Calcium [periplasm] => ADP [cytosol] + Calcium [cytosol] + H+ [cytosol] + Phosphate [cytosol] | several | 3.6.3.8 | WP_013983695.1 | -
Choline transport via proton symport (periplasm) | Choline [periplasm] + H+ [periplasm] => Choline [cytosol] + H+ [cytosol] | several | - | WP_013981618.1 | -
Chitobiose transport via PEP:Pyr PTS (periplasm) | Phosphoenolpyruvate [cytosol] + N,N'-diacetylchitobiose [periplasm] => Diacetylchitobiose-6-phosphate [cytosol] + Pyruvate [cytosol] | several | - | WP_013981548.1 | -
Pyruvate reversible transport via proton symport (periplasm) | H+ [periplasm] + Pyruvate [periplasm] <=> H+ [cytosol] + Pyruvate [cytosol] | several | - | WP_049790920.1 | -
Citrate transport out via proton antiport (periplasm) | Citrate [cytosol] + H+ [periplasm] => H+ [cytosol] + Citrate [periplasm] | several | - | - | -
CO2 transporter via diffusion (periplasm) | CO2 [periplasm] <=> CO2 [cytosol] | several | - | none (spontaneous) | -
Cytosine transport in via proton symport (periplasm) | Cytosine [periplasm] + H+ [periplasm] => Cytosine [cytosol] + H+ [cytosol] | several | - | WP_013984016.1 | -
Cyanate transport via proton symport (periplasm) | Cyanate [periplasm] + H+ [periplasm] => Cyanate [cytosol] + H+ [cytosol] | several | - | WP_013982261.1 | -
D-cysteine uptake via ABC system (periplasm) | ATP [cytosol] + H2O [cytosol] + D-Cysteine [periplasm] => ADP [cytosol] + D-Cysteine [cytosol] + H+ [cytosol] + Phosphate [cytosol] | several | - | - | -
2-dehydro-3-deoxy-D-gluconate transport via proton symport, reversible (periplasm) | 2-Dehydro-3-deoxy-D-gluconate [periplasm] + H+ [periplasm] <=> 2-Dehydro-3-deoxy-D-gluconate [cytosol] + H+ [cytosol] | several | - | - | -
D-lactate transport via proton symport (periplasm) | H+ [periplasm] + D-Lactate [periplasm] <=> H+ [cytosol] + D-Lactate [cytosol] | several | - | WP_013983105.1 | -
Ethanol reversible transport via diffusion (periplasm) | Ethanol [periplasm] <=> Ethanol [cytosol] | several | - | none (spontaneous) | -
Fatty-acid--CoA ligase (isobutanoate transport via vectoral Co-A coupling) | ATP [cytosol] + CoA [cytosol] + H+ [periplasm] + Isobutyrate [periplasm] => AMP [cytosol] + H+ [cytosol] + Diphosphate [cytosol] + Isobutyryl-CoA [cytosol] | several | - | - | -
Formaldehyde transport via diffusion (periplasm) | Formaldehyde [periplasm] <=> Formaldehyde [cytosol] | several | - | none (spontaneous) | -
Iron (III) transport via ABC system (GTP) (periplasm) | GTP [cytosol] + H2O [cytosol] + Fe3+ [periplasm] => Fe3+ [cytosol] + GDP [cytosol] + H+ [cytosol] + Phosphate [cytosol] | several | - | WP_013984090.1 | -
D-fructuronate transport via proton symport, reversible (periplasm) | D-Fructuronate [periplasm] + H+ [periplasm] <=> D-Fructuronate [cytosol] + H+ [cytosol] | several | - | - | -
Sn-glycerol-3-phosphoethanolamine transport via ABC system (periplasm) | ATP [cytosol] + H2O [cytosol] + Sn-Glycero-3-phosphoethanolamine [periplasm] => ADP [cytosol] + Sn-Glycero-3-phosphoethanolamine [cytosol] + H+ [cytosol] + Phosphate [cytosol] | several | - | - | -
Sn-glycerol-3-phosphoglycerol transport via ABC system (periplasm) | ATP [cytosol] + H2O [cytosol] + Glycerophosphoglycerol [periplasm] => ADP [cytosol] + Glycerophosphoglycerol [cytosol] + H+ [cytosol] + Phosphate [cytosol] | several | - | - | -
D-galacturonate transport via proton symport, reversible (periplasm) | D-Galacturonate [periplasm] + H+ [periplasm] <=> D-Galacturonate [cytosol] + H+ [cytosol] | several | - | WP_013983588.1 | -
D-glucose transport via ABC system (periplasm) | ATP [cytosol] + H2O [cytosol] + D-Glucose [periplasm] => ADP [cytosol] + D-Glucose [cytosol] + H+ [cytosol] + Phosphate [cytosol] | several | 3.6.3.17 | WP_011913554.1 and WP_013983050.1 and WP_013983051.1 and WP_013983052.1 | -
D-glucuronate transport via proton symport, reversible (periplasm) | D-Glucuronate [periplasm] + H+ [periplasm] <=> D-Glucuronate [cytosol] + H+ [cytosol] | several | - | WP_013983588.1 | -
L-glutamine transport via ABC system (periplasm) | ATP [cytosol] + H2O [cytosol] + L-Glutamine [periplasm] => ADP [cytosol] + L-Glutamine [cytosol] + H+ [cytosol] + Phosphate [cytosol] | several | 3.6.3.21 | (WP_013981189.1 and WP_013981272.1) or (WP_013981271.1 and WP_013983616.1 and WP_013983619.1) | -
L-glutamate transport via ABC system (periplasm) | ATP [cytosol] + H2O [cytosol] + L-Glutamate [periplasm] => ADP [cytosol] + L-Glutamate [cytosol] + H+ [cytosol] + Phosphate [cytosol] | several | 3.6.3.21 | WP_013982037.1 and WP_013982038.1 and WP_013982039.1 and WP_013982040.1 | -
Glyceraldehyde facilitated diffusion (periplasm) | D-Glyceraldehyde [periplasm] <=> D-Glyceraldehyde [cytosol] | several | - | WP_011912766.1 | -
Glycine betaine transport via ABC system (periplasm) | ATP [cytosol] + H2O [cytosol] + Glycine betaine [periplasm] => ADP [cytosol] + Glycine betaine [cytosol] + H+ [cytosol] + Phosphate [cytosol] | several | - | - | -
Sn-Glycerol 2-phosphate transport via ABC system (periplasm) | ATP [cytosol] + H2O [cytosol] + Glycerol 2-phosphate [periplasm] => ADP [cytosol] + Glycerol 2-phosphate [cytosol] + H+ [cytosol] + Phosphate [cytosol] | several | - | - | -
Glycolate transport via proton symport, reversible (periplasm) | Glycolate [periplasm] + H+ [periplasm] <=> Glycolate [cytosol] + H+ [cytosol] | several | - | WP_013983105.1 | -
Glycolate transport via sodium symport (periplasm) | Glycolate [periplasm] + Sodium [periplasm] => Glycolate [cytosol] + Sodium [cytosol] | several | - | WP_013982259.1 | -
Glycerol transport via channel (periplasm) | Glycerol [cytosol] <=> Glycerol [periplasm] | several | - | WP_011912766.1 (can also be spontaneous) | -
Glutathione export via ABC system (cytoplasm to periplasm) | ATP [cytosol] + Reduced glutathione [cytosol] + H2O [cytosol] => ADP [cytosol] + H+ [cytosol] + Phosphate [cytosol] + Reduced glutathione [periplasm] | several | - | WP_011912844.1 | -
H2O transport via diffusion (periplasm) | H2O [periplasm] <=> H2O [cytosol] | several | - | none (spontaneous) | -
3-hydroxycinnamic acid transport via proton symport, reversible (periplasm) | 3-hydroxycinnamic acid [periplasm] + H+ [periplasm] <=> 3-hydroxycinnamic acid [cytosol] + H+ [cytosol] | several | - | WP_011912953.1 | -
Hexanoate transport via proton symport, reversible (periplasm) | H+ [periplasm] + Hexanoate (n-C6:0) [periplasm] <=> H+ [cytosol] + Hexanoate (n-C6:0) [cytosol] | several | - | WP_013981765.1 | -
L-histidine transport via ABC system (periplasm) | ATP [cytosol] + H2O [cytosol] + L-Histidine [periplasm] => ADP [cytosol] + H+ [cytosol] + L-Histidine [cytosol] + Phosphate [cytosol] | several | 3.6.3.21 | (WP_013981189.1 and WP_013981272.1) or (WP_013982037.1 and WP_013982038.1 and WP_013982039.1 and WP_013982040.1) | -
L-histidine reversible transport via proton symport (periplasm) | H+ [periplasm] + L-Histidine [periplasm] <=> H+ [cytosol] + L-Histidine [cytosol] | several | - | WP_013983244.1 | -
L-homoserineserine efflux via proton symport | L-Homoserine [cytosol] + H+ [periplasm] => H+ [cytosol] + L-Homoserine [periplasm] | several | - | WP_011911768.1 or WP_013982481.1 or WP_013984298.1 | -
3-(3-hydroxyphenyl)propionate transport via proton symport, reversible (periplasm) | 3-(3-hydroxy-phenyl)propionate [periplasm] + H+ [periplasm] <=> 3-(3-hydroxy-phenyl)propionate [cytosol] + H+ [cytosol] | several | - | WP_011912953.1 | -
ICITt kt | H+ [periplasm] + Isocitrate [periplasm] <=> H+ [cytosol] + Isocitrate [cytosol] | several | - | - | -
L-isoleucine transport via ABC system (periplasm) | ATP [cytosol] + H2O [cytosol] + L-Isoleucine [periplasm] => ADP [cytosol] + H+ [cytosol] + L-Isoleucine [cytosol] + Phosphate [cytosol] | several | - | (WP_013982037.1 and WP_013982038.1 and WP_013982039.1 and WP_013982040.1) or (WP_011914083.1 and WP_011914084.1 and WP_011914085.1 and WP_011914086.1 and WP_013983598.1) | -
L-isoleucine reversible transport via proton symport (periplasm) | H+ [periplasm] + L-Isoleucine [periplasm] <=> H+ [cytosol] + L-Isoleucine [cytosol] | several | - | WP_013982600.1 | -
Indole transport via proton symport, irreversible (periplasm) | H+ [cytosol] + Indole [cytosol] => H+ [periplasm] + Indole [periplasm] | several | - | WP_013984309.1 or (WP_013984308.1 and WP_013984309.1) or (WP_013984203.1 and WP_013984308.1 and WP_013984309.1) | -
Lactose transport via proton aniport (periplasm) | Lactose [cytosol] + H+ [periplasm] => H+ [cytosol] + Lactose [periplasm] | several | - | WP_080564971.1 | -
L-leucine transport via ABC system (periplasm) | ATP [cytosol] + H2O [cytosol] + L-Leucine [periplasm] => ADP [cytosol] + H+ [cytosol] + L-Leucine [cytosol] + Phosphate [cytosol] | several | - | (WP_013982037.1 and WP_013982038.1 and WP_013982039.1 and WP_013982040.1) or (WP_011914083.1 and WP_011914084.1 and WP_011914085.1 and WP_011914086.1 and WP_013983598.1) | -
L-leucine reversible transport via proton symport (periplasm) | H+ [periplasm] + L-Leucine [periplasm] <=> H+ [cytosol] + L-Leucine [cytosol] | several | - | WP_013982600.1 | -
L-lactate reversible transport via proton symport (periplasm) | H+ [periplasm] + L-Lactate [periplasm] <=> H+ [cytosol] + L-Lactate [cytosol] | several | - | WP_013983105.1 | -
Maltose transport via ABC system (periplasm) | ATP [cytosol] + H2O [cytosol] + Maltose [periplasm] => ADP [cytosol] + H+ [cytosol] + Maltose [cytosol] + Phosphate [cytosol] | several | 3.6.3.19 | WP_013983939.1 and WP_013983946.1 and WP_013983948.1 and WP_041771850.1 | -
Maltohexaose transport via ABC system (periplasm) | ATP [cytosol] + H2O [cytosol] + Maltohexaose [periplasm] => ADP [cytosol] + H+ [cytosol] + Maltohexaose [cytosol] + Phosphate [cytosol] | several | - | WP_013983939.1 and WP_013983946.1 and WP_013983948.1 and WP_041771850.1 | -
Maltopentaose transport via ABC system (periplasm) | ATP [cytosol] + H2O [cytosol] + Maltopentaose [periplasm] => ADP [cytosol] + H+ [cytosol] + Maltopentaose [cytosol] + Phosphate [cytosol] | several | - | WP_013983939.1 and WP_013983946.1 and WP_013983948.1 and WP_041771850.1 | -
Maltotriose transport via ABC system (periplasm) | ATP [cytosol] + H2O [cytosol] + Maltotriose [periplasm] => ADP [cytosol] + H+ [cytosol] + Maltotriose [cytosol] + Phosphate [cytosol] | several | 3.6.3 | WP_013983939.1 and WP_013983946.1 and WP_013983948.1 and WP_041771850.1 | -
Maltotetraose transport via ABC system (periplasm) | ATP [cytosol] + H2O [cytosol] + Maltotetraose [periplasm] => ADP [cytosol] + H+ [cytosol] + Maltotetraose [cytosol] + Phosphate [cytosol] | several | 3.6.3 | WP_013983939.1 and WP_013983946.1 and WP_013983948.1 and WP_041771850.1 | -
Melibiose transport in via antiport (periplasm) | Melibiose [cytosol] + H+ [periplasm] => H+ [cytosol] + Melibiose [periplasm] | several | - | WP_080564971.1 | -
Methanol reversible transport via diffusion (periplasm) | Methanol [periplasm] <=> Methanol [cytosol] | several | - | none (spontaneous) | -
L-methionine transport via ABC system (periplasm) | ATP [cytosol] + H2O [cytosol] + L-Methionine [periplasm] => ADP [cytosol] + H+ [cytosol] + L-Methionine [cytosol] + Phosphate [cytosol] | several | - | (WP_011911288.1 and WP_013981209.1) or (WP_011911288.1 and WP_013981208.1 and WP_013981209.1) or (WP_013982037.1 and WP_013982038.1 and WP_013982039.1 and WP_013982040.1) | -
Nicotinic acid transport via proton symport  periplasm | H+ [periplasm] + Nicotinate [periplasm] => H+ [cytosol] + Nicotinate [cytosol] | several | - | - | -
NMN permease (periplasm) | NMN [periplasm] => NMN [cytosol] | several | - | WP_041771940.1 | -
Nitrate transport via ABC system (periplasm) | ATP [cytosol] + H2O [cytosol] + Nitrate [periplasm] => ADP [cytosol] + H+ [cytosol] + Nitrate [cytosol] + Phosphate [cytosol] | several | 3.6.3.26 | WP_011915097.1 and WP_013984429.1 | -
Oxalate:Formate antiporter (periplasm) | Formate [cytosol] + Oxalate [periplasm] <=> Oxalate [cytosol] + Formate [periplasm] | several | - | - | -
Phosphatidate transport via ABC system (n-C12:0, periplasm) | ATP [cytosol] + H2O [cytosol] + 1,2-didodecanoyl-sn-glycerol 3-phosphate [cytosol] => ADP [cytosol] + H+ [cytosol] + Phosphate [cytosol] + 1,2-didodecanoyl-sn-glycerol 3-phosphate [periplasm] | several | - | WP_013983517.1 | -
Phosphatidate transport via ABC system (n-C14:0, periplasm) | ATP [cytosol] + H2O [cytosol] + 1,2-ditetradecanoyl-sn-glycerol 3-phosphate [cytosol] => ADP [cytosol] + H+ [cytosol] + Phosphate [cytosol] + 1,2-ditetradecanoyl-sn-glycerol 3-phosphate [periplasm] | several | - | WP_013983517.1 | -
Phosphatidate transport via ABC system (n-C14:1, periplasm) | ATP [cytosol] + H2O [cytosol] + 1,2-ditetradec-7-enoyl-sn-glycerol 3-phosphate [cytosol] => ADP [cytosol] + H+ [cytosol] + Phosphate [cytosol] + 1,2-ditetradec-7-enoyl-sn-glycerol 3-phosphate [periplasm] | several | - | WP_013983517.1 | -
Phosphatidate transport via ABC system (n-C16:0, periplasm) | ATP [cytosol] + H2O [cytosol] + 1,2-dihexadecanoyl-sn-glycerol 3-phosphate [cytosol] => ADP [cytosol] + H+ [cytosol] + Phosphate [cytosol] + 1,2-dihexadecanoyl-sn-glycerol 3-phosphate [periplasm] | several | - | WP_013983517.1 | -
Phosphatidate transport via ABC system (n-C16:1, periplasm) | ATP [cytosol] + H2O [cytosol] + 1,2-dihexadec-9-enoyl-sn-glycerol 3-phosphate [cytosol] => ADP [cytosol] + H+ [cytosol] + Phosphate [cytosol] + 1,2-dihexadec-9-enoyl-sn-glycerol 3-phosphate [periplasm] | several | - | WP_013983517.1 | -
Phosphatidate transport via ABC system (n-C18:0, periplasm) | ATP [cytosol] + H2O [cytosol] + 1,2-dioctadecanoyl-sn-glycerol 3-phosphate [cytosol] => ADP [cytosol] + H+ [cytosol] + Phosphate [cytosol] + 1,2-dioctadecanoyl-sn-glycerol 3-phosphate [periplasm] | several | - | WP_013983517.1 | -
Phosphatidate transport via ABC system (n-C18:1, periplasm) | ATP [cytosol] + H2O [cytosol] + 1,2-dioctadec-11-enoyl-sn-glycerol 3-phosphate [cytosol] => ADP [cytosol] + H+ [cytosol] + Phosphate [cytosol] + 1,2-dioctadec-11-enoyl-sn-glycerol 3-phosphate [periplasm] | several | - | WP_013983517.1 | -
Phenylacetic acid transport via sodium symport MSF | Sodium [periplasm] + Phenylacetic acid [periplasm] <=> Sodium [cytosol] + Phenylacetic acid [cytosol] | several | - | - | -
Phosphatidylethanolamine transport via ABC system (n-C12:0, periplasm) | ATP [cytosol] + H2O [cytosol] + Phosphatidylethanolamine (didodecanoyl, n-C12:0) [cytosol] => ADP [cytosol] + H+ [cytosol] + Phosphate [cytosol] + Phosphatidylethanolamine (didodecanoyl, n-C12:0) [periplasm] | several | - | WP_013983517.1 or WP_013984212.1 | -
Phosphatidylethanolamine transport via ABC system (n-C14:0, periplasm) | ATP [cytosol] + H2O [cytosol] + Phosphatidylethanolamine (ditetradecanoyl, n-C14:0) [cytosol] => ADP [cytosol] + H+ [cytosol] + Phosphate [cytosol] + Phosphatidylethanolamine (ditetradecanoyl, n-C14:0) [periplasm] | several | - | WP_013983517.1 | -
Phosphatidylethanolamine transport via ABC system (n-C14:1, periplasm) | ATP [cytosol] + H2O [cytosol] + Phosphatidylethanolamine (ditetradec-7-enoyl, n-C14:1) [cytosol] => ADP [cytosol] + H+ [cytosol] + Phosphate [cytosol] + Phosphatidylethanolamine (ditetradec-7-enoyl, n-C14:1) [periplasm] | several | - | WP_013983517.1 | -
Phosphatidylethanolamine transport via ABC system (n-C16:0, periplasm) | ATP [cytosol] + H2O [cytosol] + Phosphatidylethanolamine (dihexadecanoyl, n-C16:0) [cytosol] => ADP [cytosol] + H+ [cytosol] + Phosphate [cytosol] + Phosphatidylethanolamine (dihexadecanoyl, n-C16:0) [periplasm] | several | - | WP_013983517.1 or WP_013984212.1 | -
Phosphatidylethanolamine transport via ABC system (n-C16:1, periplasm) | ATP [cytosol] + H2O [cytosol] + Phosphatidylethanolamine (dihexadec-9enoyl, n-C16:1) [cytosol] => ADP [cytosol] + H+ [cytosol] + Phosphate [cytosol] + Phosphatidylethanolamine (dihexadec-9enoyl, n-C16:1) [periplasm] | several | - | WP_013983517.1 or WP_013984212.1 | -
Phosphatidylethanolamine transport via ABC system (n-C18:0, periplasm) | ATP [cytosol] + H2O [cytosol] + Phosphatidylethanolamine (dioctadecanoyl, n-C18:0) [cytosol] => ADP [cytosol] + H+ [cytosol] + Phosphate [cytosol] + Phosphatidylethanolamine (dioctadecanoyl, n-C18:0) [periplasm] | several | - | WP_013983517.1 or WP_013984212.1 | -
Phosphatidylethanolamine transport via ABC system (n-C18:1, periplasm) | ATP [cytosol] + H2O [cytosol] + Phosphatidylethanolamine (dioctadec-11-enoyl, n-C18:1) [cytosol] => ADP [cytosol] + H+ [cytosol] + Phosphate [cytosol] + Phosphatidylethanolamine (dioctadec-11-enoyl, n-C18:1) [periplasm] | several | - | WP_013983517.1 or WP_013984212.1 | -
Phosphatidylglycerol transport via ABC system (n-C12:0, periplasm) | ATP [cytosol] + H2O [cytosol] + Phosphatidylglycerol (didodecanoyl, n-C12:0) [cytosol] => ADP [cytosol] + H+ [cytosol] + Phosphate [cytosol] + Phosphatidylglycerol (didodecanoyl, n-C12:0) [periplasm] | several | - | WP_013983517.1 | -
Phosphatidylglycerol transport via ABC system (n-C14:0, periplasm) | ATP [cytosol] + H2O [cytosol] + Phosphatidylglycerol (ditetradecanoyl, n-C14:0) [cytosol] => ADP [cytosol] + H+ [cytosol] + Phosphate [cytosol] + Phosphatidylglycerol (ditetradecanoyl, n-C14:0) [periplasm] | several | - | WP_013983517.1 | -
Phosphatidylglycerol transport via ABC system (n-C14:1, periplasm) | ATP [cytosol] + H2O [cytosol] + Phosphatidylglycerol (ditetradec-7-enoyl, n-C14:1) [cytosol] => ADP [cytosol] + H+ [cytosol] + Phosphate [cytosol] + Phosphatidylglycerol (ditetradec-7-enoyl, n-C14:1) [periplasm] | several | - | WP_013983517.1 | -
Phosphatidylglycerol transport via ABC system (n-C16:0, periplasm) | ATP [cytosol] + H2O [cytosol] + Phosphatidylglycerol (dihexadecanoyl, n-C16:0) [cytosol] => ADP [cytosol] + H+ [cytosol] + Phosphate [cytosol] + Phosphatidylglycerol (dihexadecanoyl, n-C16:0) [periplasm] | several | - | WP_013983517.1 | -
Phosphatidylglycerol transport via ABC system (n-C16:1, periplasm) | ATP [cytosol] + H2O [cytosol] + Phosphatidylglycerol (dihexadec-9-enoyl, n-C16:1) [cytosol] => ADP [cytosol] + H+ [cytosol] + Phosphate [cytosol] + Phosphatidylglycerol (dihexadec-9-enoyl, n-C16:1) [periplasm] | several | - | WP_013983517.1 | -
Phosphatidylglycerol transport via ABC system (n-C18:0, periplasm) | ATP [cytosol] + H2O [cytosol] + Phosphatidylglycerol (dioctadecanoyl, n-C18:0) [cytosol] => ADP [cytosol] + H+ [cytosol] + Phosphate [cytosol] + Phosphatidylglycerol (dioctadecanoyl, n-C18:0) [periplasm] | several | - | WP_013983517.1 | -
Phosphatidylglycerol transport via ABC system (n-C18:1, periplasm) | ATP [cytosol] + H2O [cytosol] + Phosphatidylglycerol (dioctadec-11-enoyl, n-C18:1) [cytosol] => ADP [cytosol] + H+ [cytosol] + Phosphate [cytosol] + Phosphatidylglycerol (dioctadec-11-enoyl, n-C18:1) [periplasm] | several | - | WP_013983517.1 | -
Phosphatidylglycerophosphate transport via ABC system (n-C12:0, periplasm) | ATP [cytosol] + H2O [cytosol] + Phosphatidylglycerophosphate (didodecanoyl, n-C12:0) [cytosol] => ADP [cytosol] + H+ [cytosol] + Phosphate [cytosol] + Phosphatidylglycerophosphate (didodecanoyl, n-C12:0) [periplasm] | several | - | WP_013983517.1 or WP_013984212.1 | -
Phosphatidylglycerophosphate transport via ABC system (n-C16:0, periplasm) | ATP [cytosol] + H2O [cytosol] + Phosphatidylglycerophosphate (dihexadecanoyl, n-C16:0) [cytosol] => ADP [cytosol] + H+ [cytosol] + Phosphate [cytosol] + Phosphatidylglycerophosphate (dihexadecanoyl, n-C16:0) [periplasm] | several | - | WP_013983517.1 or WP_013984212.1 | -
Phosphatidylglycerophosphate transport via ABC system (n-C16:1, periplasm) | ATP [cytosol] + H2O [cytosol] + Phosphatidylglycerophosphate (dihexadec-9-enoyl, n-C16:1) [cytosol] => ADP [cytosol] + H+ [cytosol] + Phosphate [cytosol] + Phosphatidylglycerophosphate (dihexadec-9-enoyl, n-C16:1) [periplasm] | several | - | WP_013983517.1 or WP_013984212.1 | -
Phosphatidylglycerophosphate transport via ABC system (n-C18:0, periplasm) | ATP [cytosol] + H2O [cytosol] + Phosphatidylglycerophosphate (dioctadecanoyl, n-C18:0) [cytosol] => ADP [cytosol] + H+ [cytosol] + Phosphate [cytosol] + Phosphatidylglycerophosphate (dioctadecanoyl, n-C18:0) [periplasm] | several | - | WP_013983517.1 or WP_013984212.1 | -
Phosphatidylglycerophosphate transport via ABC system (n-C18:1, periplasm) | ATP [cytosol] + H2O [cytosol] + Phosphatidylglycerophosphate (dioctadec-11-enoyl, n-C18:1) [cytosol] => ADP [cytosol] + H+ [cytosol] + Phosphate [cytosol] + Phosphatidylglycerophosphate (dioctadec-11-enoyl, n-C18:1) [periplasm] | several | - | WP_013983517.1 or WP_013984212.1 | -
L-phenylalanine reversible transport via proton symport (periplasm) | H+ [periplasm] + L-Phenylalanine [periplasm] <=> H+ [cytosol] + L-Phenylalanine [cytosol] | several | - | WP_013983244.1 | -
Pantothenate sodium symporter (periplasm) | Sodium [periplasm] + (R)-Pantothenate [periplasm] => Sodium [cytosol] + (R)-Pantothenate [cytosol] | several | - | WP_041771687.1 | -
H+/Propionate symporter (periplasm) | H+ [periplasm] + Propionate (n-C3:0) [periplasm] => H+ [cytosol] + Propionate (n-C3:0) [cytosol] | several | - | WP_049790920.1 | -
Na+/Propionate symporter (periplasm) | Sodium [periplasm] + Propionate (n-C3:0) [periplasm] => Sodium [cytosol] + Propionate (n-C3:0) [cytosol] | several | - | WP_013982093.1 or WP_013982095.1 or WP_049790920.1 | -
Propanol transport in via proton symport (periplasm) | H+ [periplasm] + 1-Propanol [periplasm] => H+ [cytosol] + 1-Propanol [cytosol] | several | - | - | -
3-phenylpropionate transport via proton symport, reversible (periplasm) | H+ [periplasm] + Phenylpropanoate [periplasm] <=> H+ [cytosol] + Phenylpropanoate [cytosol] | several | - | WP_013983045.1 | -
L-proline transport via ABC system (periplasm) | ATP [cytosol] + H2O [cytosol] + L-Proline [periplasm] => ADP [cytosol] + H+ [cytosol] + Phosphate [cytosol] + L-Proline [cytosol] | several | - | WP_013982037.1 and WP_013982038.1 and WP_013982039.1 and WP_013982040.1 | -
L-Prolinylglycine (Pro-Gly) transport via ABC system (periplasm) | ATP [cytosol] + H2O [cytosol] + L-Prolinylglycine [periplasm] => ADP [cytosol] + H+ [cytosol] + Phosphate [cytosol] + L-Prolinylglycine [cytosol] | several | - | - | -
Na+/Proline-L symporter (periplasm) | Sodium [periplasm] + L-Proline [periplasm] => Sodium [cytosol] + L-Proline [cytosol] | several | - | WP_013982093.1 or WP_013982095.1 | -
Putrescine transport via ABC system (periplasm) | ATP [cytosol] + H2O [cytosol] + Putrescine [periplasm] => ADP [cytosol] + H+ [cytosol] + Phosphate [cytosol] + Putrescine [cytosol] | several | 3.6.3.31 | WP_013982716.1 or (WP_011911316.1 and WP_011911320.1 and WP_013981234.1 and WP_013981235.1) or (WP_011911320.1 and WP_013981233.1 and WP_013981234.1 and WP_013981235.1) or (WP_011911948.1 and WP_011911951.1 and WP_013981687.1 and WP_013981688.1) | -
Pyruvate transport via sodium symport | Sodium [periplasm] + Pyruvate [periplasm] => Sodium [cytosol] + Pyruvate [cytosol] | several | - | WP_049790920.1 | -
D-ribose transport via ABC system (periplasm) | ATP [cytosol] + H2O [cytosol] + D-Ribose [periplasm] => ADP [cytosol] + H+ [cytosol] + Phosphate [cytosol] + D-Ribose [cytosol] | several | 3.6.3.17 | WP_013983533.1 | -
Salmochelin S4 transport via ABC system periplasm | ATP [cytosol] + H2O [cytosol] + Salmochelin-S4 [cytosol] => ADP [cytosol] + H+ [cytosol] + Phosphate [cytosol] + Salmochelin-S4 [periplasm] | several | - | - | -
L-serine via sodium symport (periplasm) | Sodium [periplasm] + L-Serine [periplasm] => Sodium [cytosol] + L-Serine [cytosol] | several | - | WP_013982607.1 | -
D Tartrate facilitated transport periplasm | D-tartrate [periplasm] <=> D-tartrate [cytosol] | several | - | - | -
Taurine transport via ABC system (periplasm) | ATP [cytosol] + H2O [cytosol] + Taurine [periplasm] => ADP [cytosol] + H+ [cytosol] + Phosphate [cytosol] + Taurine [cytosol] | several | 3.6.3.36 | WP_013982717.1 and WP_013983527.1 and WP_013983557.1 | -
L-tryptophan reversible transport via proton symport (periplasm) | H+ [periplasm] + L-Tryptophan [periplasm] <=> H+ [cytosol] + L-Tryptophan [cytosol] | several | - | WP_013983244.1 | -
L-tyrosine reversible transport via proton symport (periplasm) | H+ [periplasm] + L-Tyrosine [periplasm] <=> H+ [cytosol] + L-Tyrosine [cytosol] | several | - | WP_013983244.1 | -
UHBZ1t LPAREN pp RPAREN | H+ [periplasm] + 4-Hydroxybenzoate [periplasm] <=> 4-Hydroxybenzoate [cytosol] + H+ [cytosol] | several | - | WP_049790892.1 | -
Urea transport via facilitate diffusion (periplasm) | Urea [periplasm] <=> Urea [cytosol] | several | - | WP_011912766.1 | -
L-valine transport via ABC system (periplasm) | ATP [cytosol] + H2O [cytosol] + L-Valine [periplasm] => ADP [cytosol] + H+ [cytosol] + Phosphate [cytosol] + L-Valine [cytosol] | several | - | (WP_013982037.1 and WP_013982038.1 and WP_013982039.1 and WP_013982040.1) or (WP_011914083.1 and WP_011914084.1 and WP_011914085.1 and WP_011914086.1 and WP_013983598.1) | -
L-valine reversible transport via proton symport (periplasm) | H+ [periplasm] + L-Valine [periplasm] <=> H+ [cytosol] + L-Valine [cytosol] | several | - | WP_013982600.1 | -
Xanthosine transport via proton symport (periplasm) | H+ [periplasm] + Xanthosine [periplasm] <=> H+ [cytosol] + Xanthosine [cytosol] | several | - | - | -
D-xylose transport via ABC system (periplasm) | ATP [cytosol] + H2O [cytosol] + D-Xylose [periplasm] => ADP [cytosol] + H+ [cytosol] + Phosphate [cytosol] + D-Xylose [cytosol] | several | - | - | -
L-arginine transport via ABC system (periplasm) | ATP [cytosol] + H2O [cytosol] + L-Arginine [periplasm] => ADP [cytosol] + L-Arginine [cytosol] + H+ [cytosol] + Phosphate [cytosol] | several | 3.6.3.21 | (WP_013981189.1 and WP_013981272.1) or (WP_013982037.1 and WP_013982038.1 and WP_013982039.1 and WP_013982040.1) | -
L-arginine transport out via proton antiport (cytoplasm to periplasm) | L-Arginine [cytosol] + H+ [periplasm] => H+ [cytosol] + L-Arginine [periplasm] | several | - | WP_013983723.1 | -
Arsenate reversible transport via symport (periplasm) | H+ [periplasm] + Arsenate [periplasm] <=> Arsenate [cytosol] + H+ [cytosol] | several | - | - | -
Arsenate transporter via sodium antiport (periplasm) | Arsenate [cytosol] + Sodium [periplasm] => Sodium [cytosol] + Arsenate [periplasm] | several | - | WP_013982775.1 | -
Lysine/Cadaverine antiporter (periplasm) | 1,5-Diaminopentane [cytosol] + H+ [periplasm] + L-Lysine [periplasm] => H+ [cytosol] + L-Lysine [cytosol] + 1,5-Diaminopentane [periplasm] | several | - | - | -
L-lysine transport out via proton antiport (cytoplasm to periplasm) | L-Lysine [cytosol] + H+ [periplasm] => H+ [cytosol] + L-Lysine [periplasm] | several | - | WP_011913958.1 or WP_013983723.1 | -
L-lysine transport via ABC system (periplasm) | ATP [cytosol] + H2O [cytosol] + L-Lysine [periplasm] => ADP [cytosol] + H+ [cytosol] + L-Lysine [cytosol] + Phosphate [cytosol] | several | 3.6.3.21 | (WP_013981189.1 and WP_013981272.1) or (WP_011915106.1 and WP_011915107.1 and WP_011915108.1 and WP_013984437.1) | -
Cadmium (Cd+2) transport out via proton antiport (periplasm) | Cadmium [cytosol] + H+ [periplasm] + Potassium [periplasm] => H+ [cytosol] + Potassium [cytosol] + Cadmium [periplasm] | several | - | (WP_011914465.1 and WP_013982154.1 and WP_013982155.1 and WP_013982156.1) or (WP_011914465.1 and WP_013983184.1 and WP_013983185.1 and WP_013983186.1) | -
Ammonium transport out via K+ antiport (periplasm) | Potassium [cytosol] + Ammonium [periplasm] => Ammonium [cytosol] + Potassium [periplasm] | several | - | WP_013982370.1 | -
Cobalt transport out via proton antiporter (periplasm) | Co2+ [cytosol] + H+ [periplasm] + Potassium [periplasm] => H+ [cytosol] + Potassium [cytosol] + Co2+ [periplasm] | several | - | (WP_011914465.1 and WP_013982154.1 and WP_013982155.1 and WP_013982156.1) or (WP_011914465.1 and WP_013983184.1 and WP_013983185.1 and WP_013983186.1) | -
Iron(II) transport out via antiport (periplasm) | Fe2+ [cytosol] + H+ [periplasm] + Potassium [periplasm] => H+ [cytosol] + Potassium [cytosol] + Fe2+ [periplasm] | several | - | (WP_011914465.1 and WP_013982154.1 and WP_013982155.1 and WP_013982156.1) or (WP_011914465.1 and WP_013983184.1 and WP_013983185.1 and WP_013983186.1) | -
Iron (II) transport via ABC system (GTP) (periplasm) | GTP [cytosol] + H2O [cytosol] + Fe2+ [periplasm] => Fe2+ [cytosol] + GDP [cytosol] + H+ [cytosol] + Phosphate [cytosol] | several | - | WP_013984090.1 | -
Nickel transport out via antiport (periplasm) | Nickel [cytosol] + H+ [periplasm] + Potassium [periplasm] => H+ [cytosol] + Potassium [cytosol] + Nickel [periplasm] | several | - | (WP_011914465.1 and WP_013982154.1 and WP_013982155.1 and WP_013982156.1) or (WP_011914465.1 and WP_013983184.1 and WP_013983185.1 and WP_013983186.1) | -
Zinc transport out via antiport (periplasm) | Zinc [cytosol] + H+ [periplasm] + Potassium [periplasm] => H+ [cytosol] + Potassium [cytosol] + Zinc [periplasm] | several | - | (WP_011914465.1 and WP_013982154.1 and WP_013982155.1 and WP_013982156.1) or (WP_011914465.1 and WP_013983184.1 and WP_013983185.1 and WP_013983186.1) | -
L-cysteine uptake via ABC system (periplasm) | ATP [cytosol] + H2O [cytosol] + L-Cysteine [periplasm] => ADP [cytosol] + L-Cysteine [cytosol] + H+ [cytosol] + Phosphate [cytosol] | several | 3.6.3.21 | WP_013981189.1 and WP_013982974.1 and WP_013982975.1 | -
L-cysteine export via facilitated transport | L-Cysteine [cytosol] => L-Cysteine [periplasm] | several | - | WP_013982365.1 or WP_013982536.1 or WP_013983083.1 | -
D-arabinose transport via proton symport (periplasm) | H+ [periplasm] + D Arabinose [periplasm] => H+ [cytosol] + D Arabinose [cytosol] | several | - | WP_011914152.1 | -
D-arabinose transport via proton antiport (periplasm) | H+ [periplasm] + D Arabinose [cytosol] => H+ [cytosol] + D Arabinose [periplasm] | several | - | WP_013981887.1 or WP_080564971.1 | -
Spermidine transport via ABC system (periplasm) | ATP [cytosol] + H2O [cytosol] + Spermidine [periplasm] => ADP [cytosol] + H+ [cytosol] + Phosphate [cytosol] + Spermidine [cytosol] | several | 3.6.3.31 | WP_011911948.1 and WP_011911951.1 and WP_013981687.1 and WP_013981688.1 | -
Spermidine transport out via proton antiport (periplasm) | Spermidine [cytosol] + H+ [periplasm] => H+ [cytosol] + Spermidine [periplasm] | several | - | WP_013983955.1 and WP_013984205.1 | -
L-threonine transport via ABC system (periplasm) | ATP [cytosol] + H2O [cytosol] + L-Threonine [periplasm] => ADP [cytosol] + H+ [cytosol] + Phosphate [cytosol] + L-Threonine [cytosol] | several | - | WP_011914083.1 and WP_011914084.1 and WP_011914085.1 and WP_011914086.1 and WP_013983598.1 | -
L-threonine efflux transport via proton antiport (periplasm) | L-Threonine [cytosol] + H+ [periplasm] => H+ [cytosol] + L-Threonine [periplasm] | several | - | WP_013981990.1 or WP_013982481.1 | -
L-threonine  via sodium symport (periplasm) | Sodium [periplasm] + L-Threonine [periplasm] => Sodium [cytosol] + L-Threonine [cytosol] | several | - | WP_013982607.1 | -

Subsystem: Transport, Inner Membrane